Riboflavin metabolism in Chlamydomonas reinhardtii
Subsystem of Chlamydomonas reinhardtii strain CC-503_GCF_000002595.2.seed (wupeng1998/PEAR), a genome-scale metabolic model of Chlamydomonas reinhardtii. It holds 9 reactions and 6 genes.
The model file names no subsystems; reactions are grouped by the subsystem or pathway that their identifiers have in BiGG, VMH, KEGG or MetaCyc, so a group may be only a fragment of its pathway.

1. D-ribulose 5-phosphate formate-lyase (L-3,4-dihydroxybutan-2-one 4-phosphate-forming), EC 4.1.99.12
   D-Ribulose5-phosphate => Formate + H+ + 3-4-dihydroxy-2-butanone4-phosphate  (cytosol)
   Genes: XP_001689850.2

2. 5-amino-6-(D-ribitylamino)uracil butanedionetransferase, EC 2.5.1.78
   4--1-D-Ribitylamino-5-aminouracil + 3-4-dihydroxy-2-butanone4-phosphate => 2 H2O + Phosphate + H+ + 6-7-Dimethyl-8--1-D-ribityllumazine  (cytosol)
   Genes: XP_001701760.1

3. 6,7-Dimethyl-8-(1-D-ribityl)lumazine:6,7-dimethyl-8-(1-D-ribityl)lumazine 2,3-butanediyltransferase, EC 2.5.1.9
   H+ + 2 6-7-Dimethyl-8--1-D-ribityllumazine => Riboflavin + 4--1-D-Ribitylamino-5-aminouracil  (cytosol)
   Genes: XP_001691320.1

4. ATP:riboflavin 5'-phosphotransferase, EC 2.7.1.26
   ATP + Riboflavin => ADP + FMN + H+  (cytosol)
   Genes: XP_001691331.1

5. ATP:FMN adenylyltransferase, EC 2.7.7.2
   ATP + FMN => PPi + FAD  (cytosol)

6. GTP 7,8-8,9-dihydrolase (diphosphate-forming), EC 3.5.4.25
   3 H2O + GTP => PPi + Formate + 3 H+ + 2,5-Diamino-6-(5'-phosphoribosylamino)-4-pyrimidineone  (cytosol)
   Genes: XP_001689850.2

7. 2,5-Diamino-6-hydroxy-4-(5-phosphoribosylamino)-pyrimidine 2-aminohydrolase, EC 3.5.4.26
   H2O + H+ + 2,5-Diamino-6-(5'-phosphoribosylamino)-4-pyrimidineone => NH3 + 5-Amino-6--5-phosphoribosylaminouracil  (cytosol)
   Genes: XP_001694045.2 or XP_042914851.1

8. 5-amino-6-(5-phosphoribitylamino)uracil:NADP+ 1'-oxidoreductase, EC 1.1.1.193
   NADP + 5-Amino-6--5-phosphoribitylaminouracil <=> NADPH + H+ + 5-Amino-6--5-phosphoribosylaminouracil  (cytosol)
   Genes: XP_001694045.2 or XP_042914851.1

9. 2,5-diamino-6-ribitylamino-4(3H)-pyrimidinone 5'-phosphate deaminase, EC 3.5.4.-
   H2O + H+ + 2,5-diamino-6-ribitylamino-4(3H)-pyrimidinone 5'-phosphate => NH3 + 5-Amino-6--5-phosphoribitylaminouracil  (cytosol)
   Genes: XP_001694045.2 or XP_042914851.1